CA (cumbof/muODE): octane oxidation
Organism: an organism or community that the file does not name
26 reactions and 2 genes.

reaction | equation | compartment | EC | gene rule | PMID
rxn00196_c0: 2,5-dioxopentanoate:NADP+ 5-oxidoreductase | H2O + NADP + 2,5-Dioxopentanoate <-> 2 H+ + NADPH + 2-Oxoglutarate | cytosol | 1.2.1.3 | AAVN02000002_1_54 or AAVN02000011_1_64 | -
rxn00506_c0: Acetaldehyde:NAD+ oxidoreductase | H2O + NAD + Acetaldehyde -> 2 H+ + NADH + Acetate | cytosol | 1.2.1.3 | AAVN02000002_1_54 or AAVN02000011_1_64 | -
rxn00653_c0: 3-aminopropanal:NAD+ oxidoreductase | 2 H+ + NADH + beta-Alanine <-> H2O + NAD + 3-Aminopropanal | cytosol | 1.2.1.3 | AAVN02000002_1_54 or AAVN02000011_1_64 | -
rxn01286_c0: D-Glyceraldehyde:NAD+ oxidoreductase | H2O + NAD + D-Glyceraldehyde -> 2 H+ + NADH + Glycerate | cytosol | 1.2.1.3 | AAVN02000002_1_54 or AAVN02000011_1_64 | -
rxn01459_c0: 4-Aminobutyraldehyde:NAD+ oxidoreductase | H2O + NADP + 4-Aminobutanal -> 2 H+ + NADPH + GABA | cytosol | 1.2.1.3 | AAVN02000002_1_54 or AAVN02000011_1_64 | -
rxn01851_c0: 4-aminobutanal:NAD+ 1-oxidoreductase | H2O + NAD + 4-Aminobutanal -> 2 H+ + NADH + GABA | cytosol | 1.2.1.3 | AAVN02000002_1_54 or AAVN02000011_1_64 | -
rxn01937_c0: Indole-3-acetaldehyde:NAD+ oxidoreductase | H2O + NAD + Indoleacetaldehyde <-> 2 H+ + NADH + Indoleacetate | cytosol | 1.2.1.3 | AAVN02000002_1_54 or AAVN02000011_1_64 | -
rxn02106_c0: 2-Propyn-1-al:NAD+ oxidoreductase | H2O + NAD + 2-Propyn-1-al <-> 2 H+ + NADH + Propynoate | cytosol | 1.2.1.3 | AAVN02000002_1_54 or AAVN02000011_1_64 | -
rxn02122_c0: D-Glucuronolactone:NAD+ oxidoreductase | 2 H2O + NAD + Glucurone -> 3 H+ + NADH + D-Glucarate | cytosol | 1.2.1.3 | AAVN02000002_1_54 or AAVN02000011_1_64 | -
rxn02350_c0: 4-Trimethylammoniobutanal:NAD+ 1-oxidoreductase | H2O + NAD + 4-Trimethylammoniobutanal <-> 2 H+ + NADH + gamma-butyrobetaine | cytosol | 1.2.1.3 | AAVN02000002_1_54 or AAVN02000011_1_64 | -
rxn02364_c0: 3,4-Dihydroxyphenylacetaldehyde:NAD+ oxidoreductase | H2O + NAD + Protocatechuatealdehyde <-> 2 H+ + NADH + Homoprotocatechuate | cytosol | 1.2.1.3 | AAVN02000002_1_54 or AAVN02000011_1_64 | -
rxn02729_c0: (S)-Methylmalonate semialdehyde:NAD+ oxidoreductase | H2O + NAD + 3-Oxo-2-methylpropanoate <-> 2 H+ + NADH + Methylmalonate | cytosol | 1.2.1.3 | AAVN02000002_1_54 or AAVN02000011_1_64 | -
rxn02853_c0: Imidazole acetaldehyde:NAD+ oxidoreductase | H2O + NAD + Imidazole acetaldehyde <-> 2 H+ + NADH + 4-Imidazoleacetate | cytosol | 1.2.1.3 | AAVN02000002_1_54 or AAVN02000011_1_64 | -
rxn03106_c0: 3alpha,7alpha-Dihydroxy-5beta-cholestan-26-al:NAD+ oxidoreductase | H2O + NAD + 3alpha,7alpha-Dihydroxy-5beta-cholestan-26-al <-> 2 H+ + NADH + 3alpha,7alpha-Dihydroxy-5beta-cholestanate | cytosol | 1.2.1.3 | AAVN02000002_1_54 or AAVN02000011_1_64 | -
rxn03335_c0: 3,4-Dihydroxymandelaldehyde:NAD+ oxidoreductase | H2O + NAD + 3,4-Dihydroxymandelaldehyde <-> 2 H+ + NADH + Dihydroxymandelic acid | cytosol | 1.2.1.3 | AAVN02000002_1_54 or AAVN02000011_1_64 | -
rxn03343_c0: 3-Methoxy-4-hydroxyphenylglycolaldehyde:NAD+ oxidoreductase | H2O + NAD + 3-Methoxy-4-hydroxyphenylglycolaldehyde <-> 2 H+ + NADH + Vanillylmandelic acid | cytosol | 1.2.1.3 | AAVN02000002_1_54 or AAVN02000011_1_64 | -
rxn03354_c0: 5-Hydroxyindoleacetaldehyde:NAD+ oxidoreductase | H2O + NAD + 5-Hydroxyindoleacetaldehyde <-> 2 H+ + NADH + 5-Hydroxyindoleacetate | cytosol | 1.2.1.3 | AAVN02000002_1_54 or AAVN02000011_1_64 | -
rxn03423_c0: N4-Acetylaminobutanal:NAD+ oxidoreductase | H2O + NAD + N4-Acetylaminobutanal <-> 2 H+ + NADH + 4-Acetamidobutanoate | cytosol | 1.2.1.3 | AAVN02000002_1_54 or AAVN02000011_1_64 | -
rxn03598_c0: Chloroacetaldehyde:NAD+ oxidoreductase | H2O + NAD + 2-Chloroethanal <-> 2 H+ + NADH + Chloroacetic acid | cytosol | 1.2.1.3 | AAVN02000011_1_64 | -
rxn04234_c0: Aldehyde:NAD+ oxidoreductase | H2O + NAD + Perillaldehyde <-> 2 H+ + NADH + Perillic acid | cytosol | 1.2.1.3 | AAVN02000002_1_54 or AAVN02000011_1_64 | -
rxn09975_c0: 1-octanal dehydrogenase (NAD+) | H2O + NAD + octanal <-> 2 H+ + NADH + octanoate | cytosol | 1.2.1.3 | AAVN02000002_1_54 or AAVN02000011_1_64 | -
rxn19124_c0: fatty aldehyde dehydrogenase | H2O + NAD + 1-Octanal <-> 2 H+ + NADH + octanoate | cytosol | 1.2.1.3 | AAVN02000002_1_54 or AAVN02000011_1_64 | -
rxn12234_c0: octanal dehydrogenase | H2O + NAD + 1-Octanal -> 2 H+ + NADH + octanoate | cytosol | 1.2.1.3 | AAVN02000002_1_54 or AAVN02000011_1_64 | -
rxn31363_c0: aldehyde dehydrogenase, putative / antiquitin, putative | H2O + NADP + Acetaldehyde -> 2 H+ + NADPH + Acetate | cytosol | 1.2.1.3 | AAVN02000002_1_54 or AAVN02000011_1_64 | -
rxn33160_c0: 3-Butyn-1-al:NAD+ oxidoreductase | H2O + NAD + 3-Butyn-1-al <-> 2 H+ + NADH + 3-Butynoate | cytosol | 1.2.1.3 | AAVN02000002_1_54 or AAVN02000011_1_64 | -
rxn38862_c0: ALDEHYDE DEHYDROGENASE | H2O + NAD + 2-Oxopropanal -> 2 H+ + Pyruvate + NADH | cytosol | 1.2.1.3 | AAVN02000002_1_54 or AAVN02000011_1_64 | -

Genes: AAVN02000002_1_54, AAVN02000011_1_64